# Cardiolipin Biosynthesis CL(18:2(9Z,12Z)/18:1(11Z)/22:5(7Z,10Z,13Z,16Z,19Z)/22:5(4Z,7Z,10Z,13Z,16Z)) (SMP0094829, PW095850)

Organism: Rattus norvegicus
Category: Metabolic

## Reactions
1. NADH + Dihydroxyacetone phosphate + Hydrogen Ion => NAD + Glycerol 3-phosphate; enzyme: Glycerol-3-phosphate dehydrogenase [NAD(+)], cytoplasmic (Gpd1l)
2. Linoleoyl-CoA + Glycerol 3-phosphate => Coenzyme A + LPA(18:2(9Z,12Z)/0:0); enzyme: Glycerol-3-phosphate acyltransferase 2, mitochondrial (Gpat2)
3. LPA(18:2(9Z,12Z)/0:0) + cis-Vaccenoyl-CoA => Coenzyme A + PA(18:2(9Z,12Z)/18:1(11Z)); enzyme: 1-acylglycerol-3-phosphate O-acyltransferase 1
4. Transport: PA(18:2(9Z,12Z)/18:1(11Z)) [Mitochondrial Outer Membrane] => PA(18:2(9Z,12Z)/18:1(11Z)) [Mitochondrial Inner Membrane]
5. Cytidine triphosphate + PA(18:2(9Z,12Z)/18:1(11Z)) => CDP-DG(18:2(9Z,12Z)/18:1(11Z)) + Pyrophosphate; enzyme: Phosphatidate cytidylyltransferase (Cds2); EC 2.7.7.41
6. CDP-DG(18:2(9Z,12Z)/18:1(11Z)) + Glycerol 3-phosphate => Cytidine monophosphate + PGP(18:2(9Z,12Z)/18:1(11Z)); enzyme: CDP-diacylglycerol--glycerol-3-phosphate 3-phosphatidyltransferase (Pgs1); EC 2.7.8.5
7. Water + PGP(18:2(9Z,12Z)/18:1(11Z)) => PG(18:2(9Z,12Z)/18:1(11Z)) + Phosphate; enzyme: Phosphatidylglycerophosphatase and protein-tyrosine phosphatase 1 (Ptpmt1)
8. PG(18:2(9Z,12Z)/18:1(11Z)) + CDP-DG(22:5(7Z,10Z,13Z,16Z,19Z)/22:5(4Z,7Z,10Z,13Z,16Z)) => Cytidine monophosphate + CL(18:2(9Z,12Z)/18:1(11Z)/22:5(7Z,10Z,13Z,16Z,19Z)/22:5(4Z,7Z,10Z,13Z,16Z)); enzyme: Cardiolipin synthase (CMP-forming) (Crls1)

## Linked pathways
Glycolysis via Dihydroxyacetone phosphate

## Proteins
Phosphatidate cytidylyltransferase (Cds2, G3V8W2); Phosphatidylglycerophosphatase and protein-tyrosine phosphatase 1 (Ptpmt1, G3V7B6); CDP-diacylglycerol--glycerol-3-phosphate 3-phosphatidyltransferase (Pgs1, D4A5W8); Cardiolipin synthase (CMP-forming) (Crls1, Q5U2V5); Glycerol-3-phosphate dehydrogenase [NAD(+)] (Gpd1l, D3ZAP9); Glycerol-3-phosphate acyltransferase 2, mitochondrial (Gpat2, D3ZI76); 1-acylglycerol-3-phosphate O-acyltransferase 1

## Metabolites
CDP-DG(18:2(9Z,12Z)/18:1(11Z)); CDP-DG(22:5(7Z,10Z,13Z,16Z,19Z)/22:5(4Z,7Z,10Z,13Z,16Z)); CL(18:2(9Z,12Z)/18:1(11Z)/22:5(7Z,10Z,13Z,16Z,19Z)/22:5(4Z,7Z,10Z,13Z,16Z)); Coenzyme A; Cytidine monophosphate; Cytidine triphosphate; Dihydroxyacetone phosphate; Glycerol 3-phosphate; Hydrogen Ion; LPA(18:2(9Z,12Z)/0:0); Linoleoyl-CoA; NAD; NADH; PA(18:2(9Z,12Z)/18:1(11Z)); PG(18:2(9Z,12Z)/18:1(11Z)); PGP(18:2(9Z,12Z)/18:1(11Z)); Phosphate; Pyrophosphate; Water; cis-Vaccenoyl-CoA

## Description
Cardiolipin (CL) is an important component of the inner mitochondrial membrane where it constitutes about 20% of the total lipid composition. It is essential for the optimal function of numerous enzymes that are involved in mitochondrial energy metabolism (Wikipedia). Cardiolipin biosynthesis occurs mainly in the mitochondria, but there also exists an alternative synthesis route for CDP-diacylglycerol that takes place in the endoplasmic reticulum. This second route may supplement this pathway. All membrane-localized enzymes are coloured dark green in the image. First, dihydroxyacetone phosphate (or glycerone phosphate) from glycolysis is used by the cytosolic enzyme glycerol-3-phosphate dehydrogenase [NAD(+)] to synthesize sn-glycerol 3-phosphate. Second, the mitochondrial outer membrane enzyme glycerol-3-phosphate acyltransferase esterifies an acyl-group to the sn-1 position of sn-glycerol 3-phosphate to form 1-acyl-sn-glycerol 3-phosphate (lysophosphatidic acid or LPA). Third, the enzyme 1-acyl-sn-glycerol-3-phosphate acyltransferase converts LPA into phosphatidic acid (PA or 1,2-diacyl-sn-glycerol 3-phosphate) by esterifying an acyl-group to the sn-2 position of the glycerol backbone. PA is then transferred to the inner mitochondrial membrane to continue cardiolipin synthesis. Fourth, magnesium-dependent phosphatidate cytidylyltransferase catalyzes the conversion of PA into CDP-diacylglycerol. Fifth, CDP-diacylglycerol--glycerol-3-phosphate 3-phosphatidyltransferase synthesizes phosphatidylglycerophosphate (PGP). Sixth, phosphatidylglycerophosphatase and protein-tyrosine phosphatase dephosphorylates PGP to form phosphatidylglycerol (PG). Last, cardiolipin synthase catalyzes the synthesis of cardiolipin by transferring a phosphatidyl group from a second CDP-diacylglycerol to PG. It requires a divalent metal cation cofactor.